Cardiolipin Biosynthesis CL(22:5(4Z,7Z,10Z,13Z,16Z)/18:2(9Z,12Z)/22:6(4Z,7Z,10Z,13Z,16Z,19Z)/22:5(7Z,10Z,13Z,16Z,19Z)) (SMP0072372, PW073388)

Organism: Mus musculus
Category: Metabolic

Summary:
Cardiolipin (CL) is an important component of the inner mitochondrial membrane where it constitutes about 20% of the total lipid composition. It is essential for the optimal function of numerous enzymes that are involved in mitochondrial energy metabolism (Wikipedia). Cardiolipin biosynthesis occurs mainly in the mitochondria, but there also exists an alternative synthesis route for CDP-diacylglycerol that takes place in the endoplasmic reticulum. This second route may supplement this pathway. All membrane-localized enzymes are coloured dark green in the image. First, dihydroxyacetone phosphate (or glycerone phosphate) from glycolysis is used by the cytosolic enzyme glycerol-3-phosphate dehydrogenase [NAD(+)] to synthesize sn-glycerol 3-phosphate. Second, the mitochondrial outer membrane enzyme glycerol-3-phosphate acyltransferase esterifies an acyl-group to the sn-1 position of sn-glycerol 3-phosphate to form 1-acyl-sn-glycerol 3-phosphate (lysophosphatidic acid or LPA). Third, the enzyme 1-acyl-sn-glycerol-3-phosphate acyltransferase converts LPA into phosphatidic acid (PA or 1,2-diacyl-sn-glycerol 3-phosphate) by esterifying an acyl-group to the sn-2 position of the glycerol backbone. PA is then transferred to the inner mitochondrial membrane to continue cardiolipin synthesis. Fourth, magnesium-dependent phosphatidate cytidylyltransferase catalyzes the conversion of PA into CDP-diacylglycerol. Fifth, CDP-diacylglycerol--glycerol-3-phosphate 3-phosphatidyltransferase synthesizes phosphatidylglycerophosphate (PGP). Sixth, phosphatidylglycerophosphatase and protein-tyrosine phosphatase dephosphorylates PGP to form phosphatidylglycerol (PG). Last, cardiolipin synthase catalyzes the synthesis of cardiolipin by transferring a phosphatidyl group from a second CDP-diacylglycerol to PG. It requires a divalent metal cation cofactor.

Proteins:
Glycerol-3-phosphate acyltransferase 1, mitochondrial (Gpam, Q61586); Phosphatidylglycerophosphatase and protein-tyrosine phosphatase 1 (Ptpmt1, Q66GT5); CDP-diacylglycerol--glycerol-3-phosphate 3-phosphatidyltransferase, mitochondrial (Pgs1, Q8BHF7); Phosphatidate cytidylyltransferase 2 (Cds2, Q99L43); 1-acyl-sn-glycerol-3-phosphate acyltransferase epsilon (Agpat5, Q9D1E8); Cardiolipin synthase (CMP-forming) (Crls1, Q80ZM8); Glycerol-3-phosphate dehydrogenase [NAD(+)], cytoplasmic (Gpd1, P13707)

Metabolites:
CDP-DG(22:5(4Z,7Z,10Z,13Z,16Z)/18:2(9Z,12Z)); CDP-DG(22:6(4Z,7Z,10Z,13Z,16Z,19Z)/22:5(7Z,10Z,13Z,16Z,19Z)); CL(22:5(4Z,7Z,10Z,13Z,16Z)/18:2(9Z,12Z)/22:6(4Z,7Z,10Z,13Z,16Z,19Z)/22:5(7Z,10Z,13Z,16Z,19Z)); Coenzyme A; Cytidine monophosphate; Cytidine triphosphate; Dihydroxyacetone phosphate; Glycerol 3-phosphate; Hydrogen Ion; LPA(22:5(4Z,7Z,10Z,13Z,16Z)/0:0); Linoleoyl-CoA; NAD; NADH; Osbondoyl-CoA; PA(22:5(4Z,7Z,10Z,13Z,16Z)/18:2(9Z,12Z)); PG(22:5(4Z,7Z,10Z,13Z,16Z)/18:2(9Z,12Z)); PGP(22:5(4Z,7Z,10Z,13Z,16Z)/18:2(9Z,12Z)); Phosphate; Pyrophosphate; Water

Reactions:
1. NADH + Dihydroxyacetone phosphate + Hydrogen Ion => NAD + Glycerol 3-phosphate; enzyme: Glycerol-3-phosphate dehydrogenase [NAD(+)], cytoplasmic (Gpd1)
2. Osbondoyl-CoA + Glycerol 3-phosphate => Coenzyme A + LPA(22:5(4Z,7Z,10Z,13Z,16Z)/0:0); enzyme: Glycerol-3-phosphate acyltransferase 1, mitochondrial (Gpam)
3. Linoleoyl-CoA + LPA(22:5(4Z,7Z,10Z,13Z,16Z)/0:0) => PA(22:5(4Z,7Z,10Z,13Z,16Z)/18:2(9Z,12Z)) + Coenzyme A; enzyme: 1-acyl-sn-glycerol-3-phosphate acyltransferase epsilon (Agpat5)
4. Transport: PA(22:5(4Z,7Z,10Z,13Z,16Z)/18:2(9Z,12Z)) [Mitochondrial Outer Membrane] => PA(22:5(4Z,7Z,10Z,13Z,16Z)/18:2(9Z,12Z)) [Mitochondrial Inner Membrane]
5. PA(22:5(4Z,7Z,10Z,13Z,16Z)/18:2(9Z,12Z)) + Cytidine triphosphate => CDP-DG(22:5(4Z,7Z,10Z,13Z,16Z)/18:2(9Z,12Z)) + Pyrophosphate; enzyme: Phosphatidate cytidylyltransferase 2 (Cds2); EC 2.7.7.41
6. CDP-DG(22:5(4Z,7Z,10Z,13Z,16Z)/18:2(9Z,12Z)) + Glycerol 3-phosphate => Cytidine monophosphate + PGP(22:5(4Z,7Z,10Z,13Z,16Z)/18:2(9Z,12Z)); enzyme: CDP-diacylglycerol--glycerol-3-phosphate 3-phosphatidyltransferase, mitochondrial (Pgs1); EC 2.7.8.5
7. Water + PGP(22:5(4Z,7Z,10Z,13Z,16Z)/18:2(9Z,12Z)) => PG(22:5(4Z,7Z,10Z,13Z,16Z)/18:2(9Z,12Z)) + Phosphate; enzyme: Phosphatidylglycerophosphatase and protein-tyrosine phosphatase 1 (Ptpmt1)
8. PG(22:5(4Z,7Z,10Z,13Z,16Z)/18:2(9Z,12Z)) + CDP-DG(22:6(4Z,7Z,10Z,13Z,16Z,19Z)/22:5(7Z,10Z,13Z,16Z,19Z)) => Cytidine monophosphate + CL(22:5(4Z,7Z,10Z,13Z,16Z)/18:2(9Z,12Z)/22:6(4Z,7Z,10Z,13Z,16Z,19Z)/22:5(7Z,10Z,13Z,16Z,19Z)); enzyme: Cardiolipin synthase (CMP-forming) (Crls1)

Linked pathways:
Glycolysis via Dihydroxyacetone phosphate